bin31.mdl (vicru93/Community-scale-metabolic-modelling-in-AD): Glyoxylate and dicarboxylate metabolism
Organism: an organism or community that the file does not name
5 reactions and 10 genes.
The model file names no subsystems; reactions are grouped by the subsystem or pathway that their identifiers have in BiGG, VMH, KEGG or MetaCyc, so a group may be only a fragment of its pathway.

1. (R,R)-tartrate hydro-lyase (oxaloacetate-forming) (rxn00245_c0), EC 4.2.1.32
   Tartrate => H2O + Oxaloacetate  (cytosol)
   Genes: bin31_IDBA_re-assembly_contigs.fa_assembly.RAST.CDS.1027 and bin31_IDBA_re-assembly_contigs.fa_assembly.RAST.CDS.1026
   Rhea 15416; KEGG R00339; MetaNetX MNXR104718

2. aldehyde dehydrogenase (glyoxylate, NAD) (rxn05734_c0)
   H2O + NAD + Glyoxalate <=> NADH + 2 H+ + Oxalate  (cytosol)
   Genes: bin31_IDBA_re-assembly_contigs.fa_assembly.RAST.CDS.670 and bin31_IDBA_re-assembly_contigs.fa_assembly.RAST.CDS.670_mRNA
   MetaNetX MNXR100304

3. hydrogen-peroxide:hydrogen-peroxide oxidoreductase (rxn00006_c0), EC 1.11.1.6, 1.11.1.21
   2 H2O + O2 => 2 H2O2  (cytosol)
   Genes: bin31_IDBA_re-assembly_contigs.fa_assembly.RAST.CDS.911_mRNA and bin31_IDBA_re-assembly_contigs.fa_assembly.RAST.CDS.911
   Rhea 20310, 20312; KEGG R00009; MetaNetX MNXR96455

4. Formate:NAD+ oxidoreductase (rxn00371_c0), EC 1.2.1.2, 1.17.1.9
   NAD + Formate => NADH + CO2  (cytosol)
   Genes: bin31_IDBA_re-assembly_contigs.fa_assembly.RAST.CDS.1221 and bin31_IDBA_re-assembly_contigs.fa_assembly.RAST.CDS.126
   Rhea 15988; KEGG R00519; MetaNetX MNXR99475

5. 2-Phosphoglycolate phosphohydrolase (rxn00980_c0), EC 3.1.3.18
   H2O + 2-Phosphoglycolate => Phosphate + Glycolate  (cytosol)
   Genes: bin31_IDBA_re-assembly_contigs.fa_assembly.RAST.CDS.588 and bin31_IDBA_re-assembly_contigs.fa_assembly.RAST.CDS.588_mRNA
   Rhea 14370, 14372; KEGG R01334; MetaNetX MNXR102543